L-tryptophan biosynthesis in an organism or community that the file does not name
Subsystem of ER (cumbof/muODE), a genome-scale metabolic model of an organism or community that the file does not name. It holds 7 reactions and 6 genes.

1. chorismate pyruvate-lyase (amino-accepting; anthranilate-forming), EC 4.1.3.27
   NH3 + Chorismate => H2O + H+ + Pyruvate + Anthranilate  (cytosol)
   Genes: CP001107_1_2642 and CP001107_1_2643

2. N-(5-Phospho-D-ribosyl)anthranilate:pyrophosphate phosphoribosyl-transferase, EC 2.4.2.18
   PRPP + Anthranilate => PPi + H+ + N-5-phosphoribosyl-anthranilate  (cytosol)
   Genes: CP001107_1_2641

3. N-(5-Phospho-beta-D-ribosyl)anthranilate ketol-isomerase, EC 5.3.1.24
   N-5-phosphoribosyl-anthranilate <=> 1-(2-carboxyphenylamino)-1-deoxyribulose 5-phosphate  (cytosol)

4. 1-(2-Carboxyphenylamino)-1-deoxy-D-ribulose-5-phosphate carboxy-lyase(cyclizing), EC 4.1.1.48
   H+ + 1-(2-carboxyphenylamino)-1-deoxyribulose 5-phosphate => H2O + CO2 + Indoleglycerol phosphate  (cytosol)
   Genes: CP001107_1_2640

5. (1S,2R)-1-C-(indol-3-yl)glycerol 3-phosphate D-glyceraldehyde-3-phosphate-lyase, EC 4.2.1.20
   Indoleglycerol phosphate <=> indol + Glyceraldehyde3-phosphate  (cytosol)
   Genes: CP001107_1_2638 and CP001107_1_2639

6. L-serine hydro-lyase (adding indole; L-tryptophan-forming), EC 4.2.1.20
   L-Serine + indol => H2O + L-Tryptophan  (cytosol)
   Genes: CP001107_1_2638 and CP001107_1_2639

7. Chorismate pyruvate-lyase (amino-accepting), EC 4.1.3.27
   L-Glutamine + Chorismate => H+ + Pyruvate + L-Glutamate + Anthranilate  (cytosol)
   Genes: CP001107_1_2642 and CP001107_1_2643